One subsystem of Path2Models BMID000000141351, a genome-scale metabolic model of Aspergillus niger (strain CBS 513.88 / FGSC A1513): 2 reactions and 4 genes.
The model assigns no subsystems; reactions are grouped by the KEGG pathway of their KEGG reaction, so a group may be only a fragment of its pathway. Arrows are two-way because the pipeline did not curate directions.

- H(+) + NADH(2-) + 13-KODE <=> NAD(+) + 13(S)-HODE in the intracellular. 13-HODE:NAD+ oxidoreductase, encoded by ANI_1_540184 or ANI_1_680144.
- linoleate + 1-acylglycerophosphocholine <=> a 1,2-diacyl-sn-glycero-3-phosphocholine + H2O in the intracellular. Phosphatidylcholine 2-acylhydrolase (EC 3.1.1.4), encoded by ANI_1_1740184 or ANI_1_2450024.

Subsystem: Linoleic acid metabolism